One subsystem of BiGGr 562_20517, a genome-scale metabolic model of Escherichia coli (genome 562.20517): 14 reactions and 27 genes.

reaction | equation | compartment | EC | gene rule | PMID
Sulfate adenyltransferase | ATP(4-) + GTP(4-) + H2O + sulfate → 5'-adenylyl sulfate(2-) + GDP(3-) + phosphate + diphosphate(3-) | cytosol | 2.7.7.4 | EMLEAOCG_00273 and EMLEAOCG_00274 | -
adenylyl-sulfate kinase | 5'-adenylyl sulfate(2-) + ATP(4-) → ADP(3-) + hydron + 3'-phosphonato-5'-adenylyl sulfate(4-) | cytosol | 2.7.1.25 | EMLEAOCG_00275 | -
sulfite reductase (NADPH2) | 5 hydron + 3 NADPH(4-) + sulfite → 3 H2O + hydrogen sulfide + 3 NADP(3-) | cytosol | 1.8.1.2 | EMLEAOCG_00258 and EMLEAOCG_00259 | -
cysteine synthase | O-acetyl-L-serine + hydrogen sulfide → acetate + L-cysteine zwitterion + hydron | cytosol | 2.5.1.47, 2.5.1.65 | EMLEAOCG_00585 or EMLEAOCG_00591 | -
Cysteine Desulfhydrase | L-cysteine zwitterion + H2O → hydrogen sulfide + ammonium + pyruvate | cytosol | 4.4.1.1, 4.4.1.28, 4.4.1.8 | EMLEAOCG_05053 or EMLEAOCG_04279 | -
cysteine transaminase irreversible | 2-oxoglutarate(2-) + L-cysteine zwitterion → L-glutamate(1-) + 3-mercaptopyruvate | cytosol | 2.6.1.1, 2.6.1.3 | EMLEAOCG_02532 | -
3-mercaptopyruvate sulfurtransferase | hydrogen cyanide + 3-mercaptopyruvate → hydron + pyruvate + thiocyanate | cytosol | 2.8.1.2 | EMLEAOCG_00488 | -
L-cysteine sulfinic acid desulfurase | 3-sulfinato-L-alaninate(2-) + 2 hydron → L-alanine + sulfur dioxide | cytosol | 4.1.1.12, 4.4.1.1 | EMLEAOCG_00210 or EMLEAOCG_01493 | -
Phosphoadenylyl-sulfate reductase (thioredoxin) | Reduced thioredoxin + 3'-phosphonato-5'-adenylyl sulfate(4-) → Oxidized thioredoxin + 2 hydron + adenosine 3',5'-bismonophosphate(4-) + sulfite | cytosol | - | (EMLEAOCG_00427 and EMLEAOCG_00260) or (EMLEAOCG_04204 and EMLEAOCG_00260) | -
3',5'-bisphosphate nucleotidase | H2O + adenosine 3',5'-bismonophosphate(4-) → adenosine 5'-monophosphate(2-) + phosphate | cytosol | 3.1.3.7, 3.1.3.97 | EMLEAOCG_03698 | -
Phosphoadenylyl-sulfate reductase (glutaredoxin) | Glutaredoxin (reduced) + 3'-phosphonato-5'-adenylyl sulfate(4-) → Glutaredoxin (oxidized) + 2 hydron + adenosine 3',5'-bismonophosphate(4-) + sulfite | cytosol | - | (EMLEAOCG_04423 and EMLEAOCG_00260) or (EMLEAOCG_02612 and EMLEAOCG_00260) or (EMLEAOCG_02235 and EMLEAOCG_00260) or (EMLEAOCG_01520 and EMLEAOCG_00260) | -
serine O-acetyltransferase | acetyl-CoA(4-) + L-serine ⇌ O-acetyl-L-serine + coenzyme A(4-) | cytosol | 2.3.1.30 | EMLEAOCG_04426 | -
alanyl aminopeptidase (cys-gly) | L-cysteinylglycine zwitterion + H2O → L-cysteine zwitterion + glycine | cytosol | 3.4.11.1, 3.4.11.2, 3.4.11.23 | EMLEAOCG_02528 or EMLEAOCG_03654 or EMLEAOCG_00486 or EMLEAOCG_03243 | -
D-cysteine desulfhydrase | D-cysteine zwitterion + H2O → hydrogen sulfide + ammonium + pyruvate | cytosol | 4.4.1.15 | EMLEAOCG_01136 | -

Subsystem: Cysteine Metabolism